Path2Models BMID000000142772: Atrazine degradation
Organism: Pseudomonas stutzeri RCH2
3 reactions and 4 genes.
The model assigns no subsystems; reactions are grouped by the KEGG pathway of their KEGG reaction, so a group may be only a fragment of its pathway. Arrows are two-way because the pipeline did not curate directions.

1. Urea amidohydrolase, EC 3.5.1.5
   2 H(+) + urea + H2O ⇌ CO(2) + 2 NH4(+)  (intracellular)
   Genes: Psest_0557 or Psest_0558 or Psest_0560

2. 4-(ethylamino)-2-hydroxy-6-(isopropylamino)-1,3,5-triazine ethylaminohydrolase, EC 3.5.99.3
   H2O + 4-amino-6-chloro-1,3,5-triazin-2-ol ⇌ 2 H(+) + ammelide + Cl(-)  (intracellular)
   Genes: Psest_1214

3. 4-(Ethylamino)-2-hydroxy-6-(isopropylamino)-1,3,5-triazine ethylaminohydrolase, EC 3.5.99.3
   H(+) + 4-ethylamino-6-isopropylamino-1,3,5-triazin-2-ol + H2O ⇌ N-isopropylammelide + ethylamine  (intracellular)
   Genes: Psest_1214